One subsystem of S75_minglc_871_04-11-2021 (andreas-wagner-uzh/community-assembly-2022), a genome-scale metabolic model of an organism or community that the file does not name: 4 reactions.
The model file names no subsystems; reactions are grouped by the subsystem or pathway that their identifiers have in BiGG, VMH, KEGG or MetaCyc, so a group may be only a fragment of its pathway.

1. Formate:NADP+ oxidoreductase
   NADPH + CO2 + H+ => NADP + for  (cytosol)

2. rxn07847
   Formaldehyde + H4MPT => H2O + 5,10-Methylenetetrahydromethanopterin  (cytosol)

3. 5,10-Methylenetetrahydromethanopterin:coenzyme-F420 oxidoreductase
   H+ + Coenzyme F420 + 5,10-Methylenetetrahydromethanopterin <=> Reduced coenzyme F420 + 5,10-Methenyltetrahydromethanopterin  (cytosol)

4. 5,10-Methenyltetrahydromethanopterin 10-hydrolase (decyclizing)
   H2O + 5,10-Methenyltetrahydromethanopterin <=> H+ + 5-Formyl-H4MPT  (cytosol)

Subsystem: Methane metabolism